One subsystem of Carter_MODEL (jplfaria/play), a genome-scale metabolic model of an organism or community that the file does not name: 11 reactions.
The model file names no subsystems; reactions are grouped by the subsystem or pathway that their identifiers have in BiGG, VMH, KEGG or MetaCyc, so a group may be only a fragment of its pathway.

1. Phosphoenolpyruvate:UDP-N-acetyl-D-glucosamine
   Phosphoenolpyruvate + UDP-N-acetylglucosamine ⇌ UDP-N-acetylglucosamine enolpyruvate + Phosphate  (c)

2. UDP-N-acetylmuramate:NADP+ oxidoreductase
   UDP-MurNAc + NAD ⇌ UDP-N-acetylglucosamine enolpyruvate + NADH + H+  (c)

3. GDP-4-amino-4,6-dideoxy-alpha-D-mannose:2-oxoglutarate aminotransferase
   4-amino-4,6-dideoxy-D-mannose + 2-Oxoglutarate ⇌ GDP-4-dehydro-D-rhamnose + L-Glutamate  (c)

4. N-Acetyl-D-glucosamine-6-phosphate amidohydrolase
   N-Acetyl-D-glucosamine 6-phosphate + H2O ⇌ D-Glucosamine phosphate + Acetate  (c)

5. D-Glucosamine-6-phosphate ketol-isomerase(deaminating)
   D-Glucosamine phosphate + H2O ⇌ D-fructose-6-phosphate + NH3  (c)

6. D-Glucosamine 1-phosphate 1,6-phosphomutase
   D-Glucosamine1-phosphate ⇌ D-Glucosamine phosphate  (c)

7. rxn01953
   N-Acetyl-D-mannosamine + UDP ⇌ UDP-N-acetyl-D-mannosamine + H2O  (c)

8. rxn00354
   UDP-galactose + 2 NAD + H2O ⇌ UDPgalacturonate + 2 NADH + 2 H+  (c)

9. UTP:1-Phospho-alpha-D-galacturonate uridylyltransferase
   UDPgalacturonate + PPi ⇌ D-Galacturonate 1-phosphate + UTP  (c)

10. Hexosaminidase
   Chitobiose + H2O ⇌ 2 N-Acetyl-D-glucosamine  (c)

11. alpha-L-Arabinan arabinofuranohydrolase
   Arabinan + H2O ⇌ Arabinan + L-Arabinose  (c)

Subsystem: Amino sugar and nucleotide sugar metabolism